# Nucleotide metabolism - Rhizobium etli CIAT 652
KEGG pathway rec01232
Organism: Rhizobium etli CIAT 652 (Prokaryotes > Bacteria > Alphaproteobacteria > Rhizobium)
Genes are placed on KEGG's reference pathway by orthology. The organism may not use every step.
Class: Pathway map

Deoxyribonucleotide biosynthesis, ADP/GDP/CDP/UDP => dATP/dGTP/dCTP/dUTP (module M00053, complete in this genome):
(1) ADP => dADP. dADP + Thioredoxin disulfide + H2O <=> Thioredoxin + ADP (R02017, EC 1.17.4.1). Catalysed by ribonucleoside-diphosphate reductase alpha chain: RHECIAT_CH0001839, nrdE (RHECIAT_CH0003989); ribonucleoside-diphosphate reductase beta chain: nrdF (RHECIAT_CH0003988).
(2) dADP <=> dATP. ATP + dADP <=> ADP + dATP (R01137, EC 2.7.4.6). Catalysed by nucleoside-diphosphate kinase: ndk (RHECIAT_CH0001540).
(3) New starting compound: GDP => dGDP. dGDP + Thioredoxin disulfide + H2O <=> GDP + Thioredoxin (R02019, EC 1.17.4.1). Catalysed by ribonucleoside-diphosphate reductase alpha chain: RHECIAT_CH0001839, nrdE; ribonucleoside-diphosphate reductase beta chain: nrdF.
(4) dGDP <=> dGTP. ATP + dGDP <=> ADP + dGTP (R01857, EC 2.7.4.6). Catalysed by nucleoside-diphosphate kinase: ndk.
(5) New starting compound: CDP => dCDP. dCDP + Thioredoxin disulfide + H2O <=> Thioredoxin + CDP (R02024, EC 1.17.4.1). Catalysed by ribonucleoside-diphosphate reductase alpha chain: RHECIAT_CH0001839, nrdE; ribonucleoside-diphosphate reductase beta chain: nrdF.
(6) dCDP <=> dCTP. ATP + dCDP <=> ADP + dCTP (R02326, EC 2.7.4.6). Catalysed by nucleoside-diphosphate kinase: ndk.
(7) New starting compound: UDP <=> dUDP. dUDP + Thioredoxin disulfide + H2O <=> Thioredoxin + UDP (R02018, EC 1.17.4.1). Catalysed by ribonucleoside-diphosphate reductase alpha chain: RHECIAT_CH0001839, nrdE; ribonucleoside-diphosphate reductase beta chain: nrdF.
(8) dUDP <=> dUTP. ATP + dUDP <=> ADP + dUTP (R02331, EC 2.7.4.6). Catalysed by nucleoside-diphosphate kinase: ndk.

Pyrimidine deoxyribonucleotide biosynthesis, UDP => dTTP (module M00938, complete in this genome):
(1) UDP <=> dUDP. Reaction R02018 (RHECIAT_CH0001839, nrdE, nrdF), as in step 7 of module M00053.
(2) dUDP <=> dUTP. Reaction R02331 (ndk), as in step 8 of module M00053.
(3) dUTP => dUMP. dUTP + H2O <=> dUMP + Diphosphate (R02100, EC 3.6.1.23). Catalysed by dUTP diphosphatase: dut (RHECIAT_CH0000369).
(4) dUMP => dTMP. dUMP + 5,10-Methylenetetrahydrofolate <=> Dihydrofolate + dTMP (R02101, EC 2.1.1.45). Catalysed by thymidylate synthase: thyA (RHECIAT_CH0002942).
(5) dTMP => dTDP. ATP + dTMP <=> ADP + dTDP (R02094, EC 2.7.4.9). Catalysed by dTMP kinase: tmk (RHECIAT_CH0002245).
(6) dTDP <=> dTTP. ATP + dTDP <=> ADP + dTTP (R02093, EC 2.7.4.6). Catalysed by nucleoside-diphosphate kinase: ndk.

Guanine ribonucleotide biosynthesis, IMP => GDP,GTP (module M00050, complete in this genome):
(1) IMP => Xanthosine 5'-phosphate. IMP + NAD+ + H2O <=> Xanthosine 5'-phosphate + NADH + H+ (R01130, EC 1.1.1.205). Catalysed by IMP dehydrogenase: guaB (RHECIAT_CH0000879).
(2) Xanthosine 5'-phosphate => GMP. ATP + Xanthosine 5'-phosphate + Ammonia <=> AMP + Diphosphate + GMP (R01230, EC 6.3.5.2). Catalysed by GMP synthase (glutamine-hydrolysing): guaA1 (RHECIAT_CH0000334), guaA2 (RHECIAT_CH0004193). Alternatively: ATP + Xanthosine 5'-phosphate + L-Glutamine + H2O <=> AMP + Diphosphate + GMP + L-Glutamate (R01231, EC 6.3.5.2). Catalysed by GMP synthase (glutamine-hydrolysing): guaA1, guaA2.
(3) GMP <=> GDP. ATP + GMP <=> ADP + GDP (R00332, EC 2.7.4.8). Catalysed by guanylate kinase: gmk (RHECIAT_CH0001516).
(4) GDP <=> GTP. ATP + GDP <=> ADP + GTP (R00330, EC 2.7.4.6). Catalysed by nucleoside-diphosphate kinase: ndk.

Pyrimidine ribonucleotide biosynthesis, UMP => UDP/UTP,CDP/CTP (module M00052, complete in this genome):
(1) UMP <=> UDP. ATP + UMP <=> ADP + UDP (R00158, EC 2.7.4.22). Catalysed by uridylate kinase: pyrH (RHECIAT_CH0002012).
(2) UDP <=> UTP. ATP + UDP <=> ADP + UTP (R00156, EC 2.7.4.6). Catalysed by nucleoside-diphosphate kinase: ndk.
(3) UTP => CTP. ATP + UTP + Ammonia <=> ADP + Orthophosphate + CTP (R00571, EC 6.3.4.2). Catalysed by CTP synthase: pyrG (RHECIAT_CH0002271). Alternatively: ATP + UTP + L-Glutamine + H2O <=> ADP + Orthophosphate + CTP + L-Glutamate (R00573, EC 6.3.4.2). Catalysed by CTP synthase: pyrG.
(4) CTP <=> CDP. ATP + CDP <=> ADP + CTP (R00570, EC 2.7.4.6). Catalysed by nucleoside-diphosphate kinase: ndk.

Adenine ribonucleotide degradation, AMP => Urate (module M00958, complete in this genome):
(1) AMP => IMP. Reaction R00181. No gene is listed for this step.
(2) IMP => Inosine. IMP + H2O <=> Inosine + Orthophosphate (R01126, EC 3.1.3.5). Catalysed by 5'/3'-nucleotidase: surE (RHECIAT_CH0001913); 5'-nucleotidase / UDP-sugar diphosphatase: RHECIAT_CH0003809.
(3) From the substrate of step 1: AMP => Adenosine. AMP + H2O <=> Adenosine + Orthophosphate (R00183, EC 3.1.3.5). Catalysed by 5'/3'-nucleotidase: surE; 5'-nucleotidase / UDP-sugar diphosphatase: RHECIAT_CH0003809.
(4) Adenosine => Inosine. Adenosine + H2O <=> Inosine + Ammonia (R01560, EC 3.5.4.4). Catalysed by adenosine deaminase: add (RHECIAT_CH0000242); purine-nucleoside/S-methyl-5'-thioadenosine phosphorylase / adenosine deaminase: RHECIAT_CH0003178.
(5) Inosine <=> Hypoxanthine. Inosine + Orthophosphate <=> Hypoxanthine + alpha-D-Ribose 1-phosphate (R01863, EC 2.4.2.1). Catalysed by purine-nucleoside phosphorylase: deoD (RHECIAT_CH0000237); purine-nucleoside/S-methyl-5'-thioadenosine phosphorylase / adenosine deaminase: RHECIAT_CH0003178.
(6) Hypoxanthine => Xanthine. Hypoxanthine + NAD+ + H2O <=> Xanthine + NADH + H+ (R01768, EC 1.17.1.4). Catalysed by xanthine dehydrogenase small subunit: xdhA (RHECIAT_CH0003283); xanthine dehydrogenase large subunit: xdhB (RHECIAT_CH0003284).
(7) Xanthine => Urate. Xanthine + NAD+ + H2O <=> Urate + NADH + H+ (R02103, EC 1.17.1.4). Catalysed by xanthine dehydrogenase small subunit: xdhA; xanthine dehydrogenase large subunit: xdhB.

Adenine ribonucleotide biosynthesis, IMP => ADP,ATP (module M00049, complete in this genome):
(1) IMP => N6-(1,2-Dicarboxyethyl)-AMP. GTP + IMP + L-Aspartate <=> GDP + Orthophosphate + N6-(1,2-Dicarboxyethyl)-AMP (R01135, EC 6.3.4.4). Catalysed by adenylosuccinate synthase: purA (RHECIAT_CH0003588), RHECIAT_CH0004205.
(2) N6-(1,2-Dicarboxyethyl)-AMP => AMP. N6-(1,2-Dicarboxyethyl)-AMP <=> Fumarate + AMP (R01083, EC 4.3.2.2). Catalysed by adenylosuccinate lyase: purB (RHECIAT_CH0002383).
(3) AMP <=> ADP. ATP + AMP <=> 2 ADP (R00127, EC 2.7.4.3). Catalysed by adenylate kinase: adk (RHECIAT_CH0001770).
(4) ADP <=> ATP. ATP + NDP <=> ADP + Nucleoside triphosphate (R00331, EC 2.7.4.6). Catalysed by nucleoside-diphosphate kinase: ndk.

Guanine ribonucleotide degradation, GMP => Urate (module M00959, complete in this genome):
(1) GMP => Guanosine. GMP + H2O <=> Guanosine + Orthophosphate (R01227, EC 3.1.3.5). Catalysed by 5'/3'-nucleotidase: surE; 5'-nucleotidase / UDP-sugar diphosphatase: RHECIAT_CH0003809.
(2) Guanosine <=> Guanine. Guanosine + Orthophosphate <=> Guanine + alpha-D-Ribose 1-phosphate (R02147, EC 2.4.2.1). Catalysed by purine-nucleoside phosphorylase: deoD; purine-nucleoside/S-methyl-5'-thioadenosine phosphorylase / adenosine deaminase: RHECIAT_CH0003178.
(3) Guanine => Xanthine. Guanine + H2O <=> Xanthine + Ammonia (R01676, EC 3.5.4.3). Catalysed by guanine deaminase: guaD (RHECIAT_CH0003291).
(4) Xanthine => Urate. Reaction R02103 (xdhA, xdhB), as in step 7 of module M00958.

Further reactions:
- AMP => Adenine. AMP + H2O <=> Adenine + D-Ribose 5-phosphate (R00182, EC 3.2.2.4). Catalysed by AMP nucleosidase: amn (RHECIAT_CH0001425).
- Adenine <=> AMP. AMP + Diphosphate <=> Adenine + 5-Phospho-alpha-D-ribose 1-diphosphate (R00190, EC 2.4.2.7). Catalysed by adenine phosphoribosyltransferase: aptch (RHECIAT_CH0003194), aptb (RHECIAT_PB0000373).
- Adenine => Hypoxanthine. Adenine + H2O <=> Hypoxanthine + Ammonia (R01244, EC 3.5.4.2). Catalysed by adenine deaminase: adeC1 (RHECIAT_CH0003252), adeC2 (RHECIAT_CH0003664).
- Hypoxanthine => IMP. IMP + Diphosphate <=> Hypoxanthine + 5-Phospho-alpha-D-ribose 1-diphosphate (R01132, EC 2.4.2.8). Catalysed by hypoxanthine phosphoribosyltransferase: hpt (RHECIAT_CH0004071).
- dGTP => Deoxyguanosine. dGTP + H2O <=> Deoxyguanosine + Triphosphate (R01856, EC 3.1.5.1). Catalysed by dGTPase: dgt (RHECIAT_CH0001903).
- dGMP => Deoxyguanosine. dGMP + H2O <=> Deoxyguanosine + Orthophosphate (R01968, EC 3.1.3.5, 3.1.3.89). Catalysed by 5'/3'-nucleotidase: surE; 5'-nucleotidase: RHECIAT_CH0001471; 5'-nucleotidase / UDP-sugar diphosphatase: RHECIAT_CH0003809.
- Deoxyguanosine <=> Guanine. Deoxyguanosine + Orthophosphate <=> Guanine + 2-Deoxy-D-ribose 1-phosphate (R01969, EC 2.4.2.1). Catalysed by purine-nucleoside phosphorylase: deoD.
- Guanine => GMP. GMP + Diphosphate <=> Guanine + 5-Phospho-alpha-D-ribose 1-diphosphate (R01229, EC 2.4.2.22, 2.4.2.8). Catalysed by hypoxanthine phosphoribosyltransferase: hpt; xanthine phosphoribosyltransferase: gpt (RHECIAT_CH0001840).
- dGMP <=> dGDP. ATP + dGMP <=> ADP + dGDP (R02090, EC 2.7.4.8). Catalysed by guanylate kinase: gmk.
- Cytosine => Uracil. Cytosine + H2O <=> Uracil + Ammonia (R00974, EC 3.5.4.1). Catalysed by cytosine/creatinine deaminase: codAc1 (RHECIAT_PC0000096), codAc2 (RHECIAT_PC0000209).
- Uracil => UMP. UMP + Diphosphate <=> Uracil + 5-Phospho-alpha-D-ribose 1-diphosphate (R00966, EC 2.4.2.9). Catalysed by uracil phosphoribosyltransferase: upp (RHECIAT_CH0000241).
- UMP => Uridine. UMP + H2O <=> Uridine + Orthophosphate (R00963, EC 3.1.3.5). Catalysed by 5'/3'-nucleotidase: surE; 5'-nucleotidase / UDP-sugar diphosphatase: RHECIAT_CH0003809.
- CMP => Cytidine. CMP + H2O <=> Cytidine + Orthophosphate (R00511, EC 3.1.3.5). Catalysed by 5'/3'-nucleotidase: surE; 5'-nucleotidase / UDP-sugar diphosphatase: RHECIAT_CH0003809.
- CMP <=> CDP. ATP + CMP <=> ADP + CDP (R00512, EC 2.7.4.25). Catalysed by CMP/dCMP kinase: cmk (RHECIAT_CH0000102).
- Cytidine => Uridine. Cytidine + H2O <=> Uridine + Ammonia (R01878, EC 3.5.4.5). Catalysed by cytidine deaminase: cdd (RHECIAT_CH0000236).
- dUMP => dUDP. ATP + dUMP <=> ADP + dUDP (R02098, EC 2.7.4.9). Catalysed by dTMP kinase: tmk.
- dUMP => Deoxyuridine. dUMP + H2O <=> Deoxyuridine + Orthophosphate (R02102, EC 3.1.3.5, 3.1.3.89). Catalysed by 5'/3'-nucleotidase: surE; 5'-nucleotidase: RHECIAT_CH0001471; 5'-nucleotidase / UDP-sugar diphosphatase: RHECIAT_CH0003809.
- Deoxyuridine => dUMP. ATP + Deoxyuridine <=> ADP + dUMP (R02099, EC 2.7.1.21). Catalysed by thymidine kinase: tdk (RHECIAT_CH0003242).
- dCMP => Deoxycytidine. dCMP + H2O <=> Deoxycytidine + Orthophosphate (R01664, EC 3.1.3.5, 3.1.3.89). Catalysed by 5'/3'-nucleotidase: surE; 5'-nucleotidase: RHECIAT_CH0001471; 5'-nucleotidase / UDP-sugar diphosphatase: RHECIAT_CH0003809.
- dCMP <=> dCDP. ATP + dCMP <=> ADP + dCDP (R01665, EC 2.7.4.25). Catalysed by CMP/dCMP kinase: cmk.
- Deoxycytidine => Deoxyuridine. Deoxycytidine + H2O <=> Deoxyuridine + Ammonia (R02485, EC 3.5.4.5). Catalysed by cytidine deaminase: cdd.
- dCTP => dUTP. dCTP + H2O <=> dUTP + Ammonia (R02325, EC 3.5.4.13). Catalysed by dCTP deaminase: dcd (RHECIAT_CH0000597).
- dTMP => Thymidine. dTMP + H2O <=> Thymidine + Orthophosphate (R01569, EC 3.1.3.5, 3.1.3.89). Catalysed by 5'/3'-nucleotidase: surE; 5'-nucleotidase: RHECIAT_CH0001471; 5'-nucleotidase / UDP-sugar diphosphatase: RHECIAT_CH0003809.
- Thymidine => dTMP. ATP + Thymidine <=> ADP + dTMP (R01567, EC 2.7.1.21). Catalysed by thymidine kinase: tdk.
- Thymidine <=> Thymine. Thymidine + Orthophosphate <=> Thymine + 2-Deoxy-D-ribose 1-phosphate (R01570, EC 2.4.2.4). Catalysed by thymidine phosphorylase: deoA (RHECIAT_CH0000239).
- dTTP => dTMP. dTTP + H2O <=> dTMP + Diphosphate (R11323, EC 3.6.1.9, 3.6.1.-). Catalysed by nucleoside triphosphate diphosphatase: mazG (RHECIAT_CH0002068); nucleoside triphosphate pyrophosphatase: RHECIAT_CH0000003, maf (RHECIAT_CH0000660).
- Adenosine <=> Adenine. Adenosine + Orthophosphate <=> Adenine + alpha-D-Ribose 1-phosphate (R01561, EC 2.4.2.1). Catalysed by purine-nucleoside phosphorylase: deoD; purine-nucleoside/S-methyl-5'-thioadenosine phosphorylase / adenosine deaminase: RHECIAT_CH0003178.
- Xanthine => Xanthosine 5'-phosphate. Xanthosine 5'-phosphate + Diphosphate <=> Xanthine + 5-Phospho-alpha-D-ribose 1-diphosphate (R02142, EC 2.4.2.22, 2.4.2.8). Catalysed by hypoxanthine phosphoribosyltransferase: hpt; xanthine phosphoribosyltransferase: gpt.
- Xanthosine 5'-phosphate => Xanthosine. Xanthosine 5'-phosphate + H2O <=> Xanthosine + Orthophosphate (R02719, EC 3.1.3.5). Catalysed by 5'/3'-nucleotidase: surE; 5'-nucleotidase / UDP-sugar diphosphatase: RHECIAT_CH0003809.
- Xanthosine <=> Xanthine. Xanthosine + Orthophosphate <=> Xanthine + alpha-D-Ribose 1-phosphate (R02297, EC 2.4.2.1). Catalysed by purine-nucleoside phosphorylase: deoD.
- ATP => AMP. ATP + H2O <=> AMP + Diphosphate (R00087, EC 3.6.1.9). Catalysed by nucleoside triphosphate diphosphatase: mazG.
- GTP => GMP. GTP + H2O <=> GMP + Diphosphate (R00426, EC 3.6.1.9). Catalysed by nucleoside triphosphate diphosphatase: mazG.
- UTP => UMP. UTP + H2O <=> UMP + Diphosphate (R00662, EC 3.6.1.9, 3.6.1.-). Catalysed by nucleoside triphosphate diphosphatase: mazG; nucleoside triphosphate pyrophosphatase: RHECIAT_CH0000003, maf.
- CTP => CMP. CTP + H2O <=> CMP + Diphosphate (R00515, EC 3.6.1.9, 3.6.1.-). Catalysed by nucleoside triphosphate diphosphatase: mazG; nucleoside triphosphate pyrophosphatase: RHECIAT_CH0000003, maf.
- XTP => Xanthosine 5'-phosphate. XTP + H2O <=> Xanthosine 5'-phosphate + Diphosphate (R02720, EC 3.6.1.66). Catalysed by XTP/dITP diphosphohydrolase: RHECIAT_CH0000400.
- dIDP <=> dITP. ATP + dIDP <=> ADP + dITP (R03530, EC 2.7.4.6). Catalysed by nucleoside-diphosphate kinase: ndk.
- dITP => 2'-Deoxyinosine 5'-phosphate. dITP + H2O <=> 2'-Deoxyinosine 5'-phosphate + Diphosphate (R03531, EC 3.6.1.66). Catalysed by XTP/dITP diphosphohydrolase: RHECIAT_CH0000400.
- 2'-Deoxyinosine 5'-phosphate => Deoxyinosine. 2'-Deoxyinosine 5'-phosphate + H2O <=> Deoxyinosine + Orthophosphate (R12958, EC 3.1.3.5, 3.1.3.89). Catalysed by 5'/3'-nucleotidase: surE; 5'-nucleotidase: RHECIAT_CH0001471; 5'-nucleotidase / UDP-sugar diphosphatase: RHECIAT_CH0003809.
- Deoxyinosine <=> Hypoxanthine. Deoxyinosine + Orthophosphate <=> Hypoxanthine + 2-Deoxy-D-ribose 1-phosphate (R02748, EC 2.4.2.1). Catalysed by purine-nucleoside phosphorylase: deoD.
- IDP <=> ITP. ATP + IDP <=> ADP + ITP (R00722, EC 2.7.4.6). Catalysed by nucleoside-diphosphate kinase: ndk.
- dAMP <=> dADP. ATP + dAMP <=> ADP + dADP (R01547, EC 2.7.4.3). Catalysed by adenylate kinase: adk.
- dAMP => Deoxyadenosine. dAMP + H2O <=> Deoxyadenosine + Orthophosphate (R02088, EC 3.1.3.5, 3.1.3.89). Catalysed by 5'/3'-nucleotidase: surE; 5'-nucleotidase: RHECIAT_CH0001471; 5'-nucleotidase / UDP-sugar diphosphatase: RHECIAT_CH0003809.
- Deoxyadenosine => Deoxyinosine. Deoxyadenosine + H2O <=> Deoxyinosine + Ammonia (R02556, EC 3.5.4.4). Catalysed by adenosine deaminase: add.
- Deoxyadenosine <=> Adenine. Deoxyadenosine + Orthophosphate <=> Adenine + 2-Deoxy-D-ribose 1-phosphate (R02557, EC 2.4.2.1). Catalysed by purine-nucleoside phosphorylase: deoD.

Modules complete in this genome:
- Adenine ribonucleotide biosynthesis, IMP => ADP,ATP (M00049)
- Guanine ribonucleotide biosynthesis, IMP => GDP,GTP (M00050)
- Pyrimidine ribonucleotide biosynthesis, UMP => UDP/UTP,CDP/CTP (M00052)
- Deoxyribonucleotide biosynthesis, ADP/GDP/CDP/UDP => dATP/dGTP/dCTP/dUTP (M00053)
- Pyrimidine deoxyribonucleotide biosynthesis, UDP => dTTP (M00938)
- Guanine ribonucleotide degradation, GMP => Urate (M00959)
- Adenine ribonucleotide degradation, AMP => Urate (M00958)
